C5-Branched dibasic acid metabolism in Leuconostoc mesenteroides subsp. mesenteroides (strain ATCC 8293 / NCDO 523)
Subsystem of Path2Models BMID000000141913, a genome-scale metabolic model of Leuconostoc mesenteroides subsp. mesenteroides (strain ATCC 8293 / NCDO 523). It holds 5 reactions and 7 genes.
The model assigns no subsystems; reactions are grouped by the KEGG pathway of their KEGG reaction, so a group may be only a fragment of its pathway. Arrows are two-way because the pipeline did not curate directions.

1. R03898, EC 4.2.1.35
   H2O + citraconate(2-) ⇌ D-erythro-3-methylmalate(2-)  (intracellular)
   Genes: leuD [LEUM_2029] or leuC [LEUM_2030]

2. (2R,3S)-3-methylmalate:NAD+ oxidoreductase, EC 1.1.1.85, 1.1.1.n5
   NADH(2-) + CO(2) + 2-oxobutanoate ⇌ D-erythro-3-methylmalate(2-) + NAD(+)  (intracellular)
   Genes: leuB [LEUM_2031]

3. (R)-2-Methylmalate hydro-lyase, EC 4.2.1.35
   H2O + citraconate(2-) ⇌ D-citramalate(2-)  (intracellular)
   Genes: leuD [LEUM_2029] or leuC [LEUM_2030]

4. pyruvate:pyruvate acetaldehydetransferase (decarboxylating), EC 2.2.1.6, 4.1.3.18
   H(+) + 2 pyruvate ⇌ CO(2) + 2-acetyllactate  (intracellular)
   Genes: alsS [LEUM_0522] or LEUM_RS09535 [LEUM_1958] or ilvB [LEUM_1959]

5. 2-Acetolactate carboxy-lyase, EC 4.1.1.5
   H(+) + 2-acetyllactate ⇌ CO(2) + (R)-acetoin  (intracellular)
   Genes: budA [LEUM_0549] or budA [LEUM_0954]